# Microbial metabolism in diverse environments - Salicibibacter cibi (part 2 of 2)
KEGG pathway scib01120
Organism: Salicibibacter cibi (Prokaryotes > Bacteria > Bacilli > Salicibibacter)
Derived from the reference map by orthology, which does not show that the pathway is active here.

## Further reactions
- Pyruvate <=> Acetyl-CoA. Pyruvate + CoA + NAD+ <=> Acetyl-CoA + CO2 + NADH + H+ (R00209, EC 1.2.1.104). Catalysed by pyruvate dehydrogenase E1 component subunit alpha: pdhA (HUG20_11560), pdhA (HUG20_12675); pyruvate dehydrogenase E1 component subunit beta: HUG20_11555, HUG20_12670; dihydrolipoyl dehydrogenase: lpdA (HUG20_07750), lpdA (HUG20_12660); pyruvate dehydrogenase E2 component (dihydrolipoyllysine-residue acetyltransferase): HUG20_11550, HUG20_12665.
- Succinate semialdehyde <=> Succinate. Succinate semialdehyde + NAD+ + H2O <=> Succinate + NADH + H+ (R00713, EC 1.2.1.16). Catalysed by succinate-semialdehyde dehydrogenase / glutarate-semialdehyde dehydrogenase: HUG20_11290, HUG20_11835, HUG20_18805.
- Succinate semialdehyde <=> Succinate. Succinate semialdehyde + NADP+ + H2O <=> Succinate + NADPH + H+ (R00714, EC 1.2.1.16, 1.2.1.79). Catalysed by succinate-semialdehyde dehydrogenase / glutarate-semialdehyde dehydrogenase: HUG20_11290, HUG20_11835, HUG20_18805.
- (S)-3-Hydroxybutanoyl-CoA <=> Acetoacetyl-CoA. (S)-3-Hydroxybutanoyl-CoA + NADP+ <=> Acetoacetyl-CoA + NADPH + H+ (R01976, EC 1.1.1.157). Catalysed by 3-hydroxybutyryl-CoA dehydrogenase: HUG20_03225, HUG20_10440, HUG20_10455, HUG20_10510.
- Adipyl-CoA <=> 5-Carboxy-2-pentenoyl-CoA. Adipyl-CoA + FAD <=> 5-Carboxy-2-pentenoyl-CoA + FADH2 (R06943, EC 1.3.99.-). Catalysed by acyl-CoA dehydrogenase: HUG20_10465, HUG20_10600.
- L-Glutamate <=> L-Glutamine. 2 L-Glutamate + NADP+ <=> L-Glutamine + 2-Oxoglutarate + NADPH + H+ (R00114, EC 1.4.1.13). Catalysed by glutamate synthase (NADPH) large chain: gltB; glutamate synthase (NADPH) small chain: HUG20_08690.
- L-Glutamate <=> 2-Oxoglutarate. L-Glutamate + NAD+ + H2O <=> 2-Oxoglutarate + Ammonia + NADH + H+ (R00243, EC 1.4.1.2, 1.4.1.3). Catalysed by glutamate dehydrogenase: HUG20_08030; glutamate dehydrogenase (NAD(P)+): HUG20_05795, HUG20_13245.
- 2-Oxoglutarate <=> Succinyl-CoA. 2-Oxoglutarate + CoA + NAD+ <=> Succinyl-CoA + CO2 + NADH + H+ (R08549, EC 1.2.1.105). Catalysed by 2-oxoglutarate dehydrogenase E1 component: HUG20_08800; dihydrolipoyl dehydrogenase: lpdA; 2-oxoglutarate dehydrogenase E2 component (dihydrolipoamide succinyltransferase): odhB (HUG20_08805).
- 4-Aminobutanoate <=> Succinate semialdehyde. 4-Aminobutanoate + 2-Oxoglutarate <=> Succinate semialdehyde + L-Glutamate (R01648, EC 2.6.1.19). Catalysed by 4-aminobutyrate aminotransferase / (S)-3-amino-2-methylpropionate transaminase / 5-aminovalerate transaminase: gabT.
- L-Glutamyl-tRNA(Glu) <=> (S)-4-Amino-5-oxopentanoate. L-Glutamyl-tRNA(Glu) + NADPH + H+ <=> (S)-4-Amino-5-oxopentanoate + tRNA(Glu) + NADP+ (R04109, EC 1.2.1.70). Catalysed by glutamyl-tRNA reductase: HUG20_14330.
- (S)-4-Amino-5-oxopentanoate <=> 5-Aminolevulinate. 5-Aminolevulinate <=> (S)-4-Amino-5-oxopentanoate (R02272, EC 5.4.3.8). Catalysed by glutamate-1-semialdehyde 2,1-aminomutase: HUG20_05895, HUG20_13830, hemL (HUG20_14305).
- 5-Aminolevulinate <=> Porphobilinogen. 2 5-Aminolevulinate <=> Porphobilinogen + 2 H2O (R00036, EC 4.2.1.24). Catalysed by porphobilinogen synthase: hemB (HUG20_14310).
- Porphobilinogen <=> Hydroxymethylbilane. 4 Porphobilinogen + H2O <=> Hydroxymethylbilane + 4 Ammonia (R00084, EC 2.5.1.61). Catalysed by hydroxymethylbilane synthase: hemC (HUG20_14320).
- Hydroxymethylbilane <=> Uroporphyrinogen III. Hydroxymethylbilane <=> Uroporphyrinogen III + H2O (R03165, EC 4.2.1.75). Catalysed by uroporphyrinogen-III synthase: HUG20_02100, HUG20_14315; uroporphyrinogen III methyltransferase / synthase: cobA (HUG20_12960).
- Uroporphyrinogen III <=> Precorrin 2. 2 S-Adenosyl-L-methionine + Uroporphyrinogen III <=> 2 S-Adenosyl-L-homocysteine + Precorrin 2 (R03194, EC 2.1.1.107). Catalysed by uroporphyrinogen III methyltransferase / synthase: cobA.
- Isocitrate <=> Glyoxylate. Isocitrate <=> Succinate + Glyoxylate (R00479, EC 4.1.3.1). Catalysed by isocitrate/methylisocitrate lyase: aceA.
- 3-Phospho-D-glycerate <=> 3-Phosphonooxypyruvate. 3-Phospho-D-glycerate + NAD+ <=> 3-Phosphonooxypyruvate + NADH + H+ (R01513, EC 1.1.1.95). Catalysed by D-3-phosphoglycerate dehydrogenase / 2-oxoglutarate reductase: HUG20_02230, HUG20_08000.
- Glycerone phosphate <=> Methylglyoxal. Glycerone phosphate <=> Methylglyoxal + Orthophosphate (R01016, EC 4.2.3.3). Catalysed by methylglyoxal synthase: mgsA (HUG20_08300).
- D-Ribose 5-phosphate <=> 5-Phospho-alpha-D-ribose 1-diphosphate. ATP + D-Ribose 5-phosphate <=> AMP + 5-Phospho-alpha-D-ribose 1-diphosphate (R01049, EC 2.7.6.1). Catalysed by ribose-phosphate pyrophosphokinase: HUG20_00395, HUG20_02885.
- D-Lysine <=> 6-Amino-2-oxohexanoate. D-Lysine + 2-Oxo acid <=> 6-Amino-2-oxohexanoate + D-Amino acid (R02851, EC 2.6.1.21). Catalysed by D-alanine transaminase: dat (HUG20_07575).
- L-Serine <=> O-Acetyl-L-serine. L-Serine + Acetyl-CoA <=> O-Acetyl-L-serine + CoA (R00586, EC 2.3.1.30). Catalysed by serine O-acetyltransferase: cysE (HUG20_00695).
- Hydrogen sulfide + O-Acetyl-L-serine <=> Acetate + L-Cysteine. O-Acetyl-L-serine + Hydrogen sulfide <=> L-Cysteine + Acetate (R00897, EC 2.5.1.47). Catalysed by cysteine synthase: cysK (HUG20_00540), cysK (HUG20_15675).
- L-Serine <=> 5,10-Methylenetetrahydromethanopterin. L-Serine + 5,6,7,8-Tetrahydromethanopterin <=> 5,10-Methylenetetrahydromethanopterin + Glycine + H2O (R09099, EC 2.1.2.1). Catalysed by glycine hydroxymethyltransferase: HUG20_05265, HUG20_14700, HUG20_18215.
- 2-Phospho-D-glycerate <=> 3-Phospho-D-glycerate (R01518, EC 5.4.2.11, 5.4.2.12). Catalysed by 2,3-bisphosphoglycerate-independent phosphoglycerate mutase: HUG20_17485; 2,3-bisphosphoglycerate-dependent phosphoglycerate mutase: HUG20_04970.
- alpha-D-Glucose 6-phosphate <=> beta-D-Fructose 6-phosphate (R02740, EC 5.3.1.9). Catalysed by glucose-6-phosphate isomerase: HUG20_16065.
- 4-Hydroxybenzoate <=> Phenol. 4-Hydroxybenzoate <=> Phenol + CO2 (R01238, EC 4.1.1.61). Catalysed by flavin prenyltransferase: HUG20_08155, HUG20_14770.
- Formate <=> CO2. Formate + NAD+ <=> H+ + CO2 + NADH (R00519, EC 1.17.1.9). Catalysed by formate dehydrogenase major subunit: fdhF (HUG20_02680).
- 2,3-Dihydroxytoluene <=> 2-Hydroxy-6-keto-2,4-heptadienoate. 2,3-Dihydroxytoluene + Oxygen <=> 2-Hydroxy-6-keto-2,4-heptadienoate (R04089, EC 1.13.11.2). Catalysed by catechol 2,3-dioxygenase: HUG20_16525.
- Methylitaconate <=> 2,3-Dimethylmaleate (R03070, EC 5.3.3.6). Catalysed by methylitaconate Delta-isomerase: HUG20_13745.
- Formaldehyde <=> Formate. Formaldehyde + NAD+ + H2O <=> Formate + NADH + H+ (R00604, EC 1.2.1.46). Catalysed by glutathione-independent formaldehyde dehydrogenase: fdhA (HUG20_14885).
- S-(Hydroxymethyl)glutathione <=> S-Formylglutathione. S-(Hydroxymethyl)glutathione + NAD+ <=> S-Formylglutathione + NADH + H+ (R06983, EC 1.1.1.284). Catalysed by S-(hydroxymethyl)glutathione dehydrogenase / alcohol dehydrogenase: HUG20_01585.
- D-Gluconic acid <=> 2-Keto-D-gluconic acid. D-Gluconic acid + NADP+ <=> 2-Keto-D-gluconic acid + NADPH + H+ (R01739, EC 1.1.1.215). Catalysed by glyoxylate/hydroxypyruvate/2-ketogluconate reductase: HUG20_02180, HUG20_14010.
- D-Gluconic acid <=> 2-Keto-D-gluconic acid. D-Gluconic acid + FAD <=> 2-Keto-D-gluconic acid + FADH2 (R01741, EC 1.1.99.3). Catalysed by gluconate 2-dehydrogenase alpha chain: HUG20_05735, HUG20_15090, HUG20_15105; gluconate 2-dehydrogenase gamma chain: HUG20_05730, HUG20_15095, HUG20_15110.
- 2-Dehydro-3-deoxy-D-gluconate <=> (4S)-4,6-Dihydroxy-2,5-dioxohexanoate. 2-Dehydro-3-deoxy-D-gluconate + NAD+ <=> (4S)-4,6-Dihydroxy-2,5-dioxohexanoate + NADH + H+ (R01542, EC 1.1.1.127). Catalysed by 2-dehydro-3-deoxy-D-gluconate 5-dehydrogenase: HUG20_02315.
- L-Aspartate 4-semialdehyde <=> (2S,4S)-4-Hydroxy-2,3,4,5-tetrahydrodipicolinate. L-Aspartate 4-semialdehyde + Pyruvate <=> (2S,4S)-4-Hydroxy-2,3,4,5-tetrahydrodipicolinate + H2O (R10147, EC 4.3.3.7). Catalysed by 4-hydroxy-tetrahydrodipicolinate synthase: dapA (HUG20_08730).
- Ectoine <=> 5-Hydroxyectoine. Ectoine + 2-Oxoglutarate + Oxygen <=> 5-Hydroxyectoine + Succinate + CO2 (R08050, EC 1.14.11.55). Catalysed by ectoine hydroxylase: thpD (HUG20_00440), thpD (HUG20_05415).
- 3-Hydroxypimeloyl-CoA <=> 3-Oxopimeloyl-CoA. 3-Hydroxypimeloyl-CoA + NAD+ <=> 3-Oxopimeloyl-CoA + NADH + H+ (R05305, EC 1.1.1.35). Catalysed by 3-hydroxyacyl-CoA dehydrogenase: HUG20_16560.
- 3-Oxopimeloyl-CoA <=> Glutaryl-CoA. 3-Oxopimeloyl-CoA + CoA <=> Glutaryl-CoA + Acetyl-CoA (R05586, EC 2.3.1.16). Catalysed by acetyl-CoA acyltransferase: HUG20_01540, HUG20_10750, HUG20_16555.
- Xanthine <=> Urate. Xanthine + NAD+ + H2O <=> Urate + NADH + H+ (R02103, EC 1.17.1.4). Catalysed by xanthine dehydrogenase molybdenum-binding subunit: HUG20_14835.
- Urea <=> HCO3- + Ammonia. Urea + 2 H2O <=> HCO3- + 2 Ammonia (R13420, EC 3.5.1.5). Catalysed by urease subunit alpha: ureC (HUG20_15490); urease subunit beta: ureB (HUG20_15485); urease subunit gamma: ureA (HUG20_15480).
- Ammonia <=> L-Glutamine. ATP + L-Glutamate + Ammonia <=> ADP + Orthophosphate + L-Glutamine (R00253, EC 6.3.1.2). Catalysed by glutamine synthetase: glnA (HUG20_09880).
- Acrylic acid <=> Acrylamide. Acrylic acid + Ammonia <=> Acrylamide + H2O (R05551, EC 3.5.1.4). Catalysed by amidase: HUG20_01700, HUG20_03580, HUG20_05290.
- 3'-Phosphoadenylyl sulfate <=> Adenylyl sulfate. 3'-Phosphoadenylyl sulfate + H2O <=> Adenylyl sulfate + Orthophosphate (R00508, EC 3.1.3.7). Catalysed by bifunctional oligoribonuclease and PAP phosphatase NrnA: HUG20_15220.
- O-Succinyl-L-homoserine + Hydrogen sulfide <=> L-Homocysteine + Succinate (R01288, EC 2.5.1.48). Catalysed by cystathionine gamma-synthase: HUG20_08055.
- Thiosulfate <=> Sulfite. Thiosulfate + Cyanide ion <=> Sulfite + Thiocyanate (R01931, EC 2.8.1.1). Catalysed by thiosulfate/3-mercaptopyruvate sulfurtransferase: HUG20_03830.
- Parapyruvate <=> Pyruvate. Parapyruvate <=> 2 Pyruvate (R00008, EC 4.1.3.17). Catalysed by 4-hydroxy-4-methyl-2-oxoglutarate aldolase: HUG20_17125.
- D-Glucose 1-phosphate <=> UDP-glucose. UTP + D-Glucose 1-phosphate <=> Diphosphate + UDP-glucose (R00289, EC 2.7.7.9). Catalysed by UTP--glucose-1-phosphate uridylyltransferase: galU (HUG20_17845).
- UDP-glucose <=> UDP-glucuronate. UDP-glucose + H2O + 2 NAD+ <=> UDP-glucuronate + 2 NADH + 2 H+ (R00286, EC 1.1.1.22). Catalysed by UDPglucose 6-dehydrogenase: HUG20_17840.
- 4-Carboxy-4-hydroxy-2-oxoadipate <=> Pyruvate + Oxaloacetate. 4-Carboxy-4-hydroxy-2-oxoadipate <=> Oxaloacetate + Pyruvate (R00350, EC 4.1.3.17). Catalysed by 4-hydroxy-4-methyl-2-oxoglutarate aldolase: HUG20_17125.
- Ethanol <=> Acetaldehyde. Ethanol + NAD+ <=> Acetaldehyde + NADH + H+ (R00754, EC 1.1.1.1). Catalysed by S-(hydroxymethyl)glutathione dehydrogenase / alcohol dehydrogenase: HUG20_01585; alcohol dehydrogenase, propanol-preferring: adhP (HUG20_16890).
- D-Fructose 1-phosphate <=> Glycerone phosphate. D-Fructose 1-phosphate <=> Glycerone phosphate + D-Glyceraldehyde (R02568, EC 4.1.2.13). Catalysed by fructose-bisphosphate aldolase, class I: HUG20_10985.
- beta-D-Glucose <=> beta-D-Glucose 6-phosphate. ATP + beta-D-Glucose <=> ADP + beta-D-Glucose 6-phosphate (R01600, EC 2.7.1.2). Catalysed by glucokinase: HUG20_15530.
- alpha-D-Glucose <=> alpha-D-Glucose 6-phosphate. ATP + alpha-D-Glucose <=> ADP + alpha-D-Glucose 6-phosphate (R01786, EC 2.7.1.2). Catalysed by glucokinase: HUG20_15530.
- D-Glucose 1-phosphate <=> alpha-D-Glucose 6-phosphate (R00959, EC 5.4.2.2). Catalysed by phosphoglucomutase: HUG20_06110.
- Butanoyl-CoA <=> Crotonoyl-CoA. Butanoyl-CoA + FAD <=> FADH2 + Crotonoyl-CoA (R01175, EC 1.3.8.1). Catalysed by butyryl-CoA dehydrogenase: HUG20_18325.
- Benzoyl phosphate <=> Benzoate. Benzoyl phosphate + H2O <=> Benzoate + Orthophosphate (R01421, EC 3.6.1.7). Catalysed by acylphosphatase: HUG20_06120.
- L-Homoserine <=> O-Phospho-L-homoserine. ATP + L-Homoserine <=> ADP + O-Phospho-L-homoserine (R01771, EC 2.7.1.39). Catalysed by homoserine kinase: HUG20_16350.
- O-Phospho-L-homoserine <=> L-Threonine. O-Phospho-L-homoserine + H2O <=> L-Threonine + Orthophosphate (R01466, EC 4.2.3.1). Catalysed by threonine synthase: HUG20_16355.
- L-Threonine <=> Glycine. L-Threonine <=> Glycine + Acetaldehyde (R00751, EC 4.1.2.48). Catalysed by threonine aldolase: HUG20_05130.
- L-Homoserine <=> L-Aspartate 4-semialdehyde. L-Homoserine + NAD+ <=> L-Aspartate 4-semialdehyde + NADH + H+ (R01773, EC 1.1.1.3). Catalysed by homoserine dehydrogenase: HUG20_16360.
- L-Homoserine <=> L-Aspartate 4-semialdehyde. L-Homoserine + NADP+ <=> L-Aspartate 4-semialdehyde + NADPH + H+ (R01775, EC 1.1.1.3). Catalysed by homoserine dehydrogenase: HUG20_16360.
- L-Homoserine <=> O-Succinyl-L-homoserine. Succinyl-CoA + L-Homoserine <=> CoA + O-Succinyl-L-homoserine (R01777, EC 2.3.1.46). Catalysed by homoserine O-succinyltransferase/O-acetyltransferase: metA (HUG20_09625).
- N-Succinyl-LL-2,6-diaminoheptanedioate <=> LL-2,6-Diaminoheptanedioate. N-Succinyl-LL-2,6-diaminoheptanedioate + H2O <=> Succinate + LL-2,6-Diaminoheptanedioate (R02734, EC 3.5.1.18). Catalysed by succinyl-diaminopimelate desuccinylase: HUG20_14715, HUG20_18240.
- LL-2,6-Diaminoheptanedioate <=> meso-2,6-Diaminoheptanedioate (R02735, EC 5.1.1.7). Catalysed by diaminopimelate epimerase: HUG20_16320.
- meso-2,6-Diaminoheptanedioate <=> L-Lysine. meso-2,6-Diaminoheptanedioate <=> L-Lysine + CO2 (R00451, EC 4.1.1.20). Catalysed by diaminopimelate decarboxylase: lysA (HUG20_07895).
- D-Fructose <=> D-Fructose 1-phosphate. Protein N(pi)-phospho-L-histidine + D-Fructose <=> Protein histidine + D-Fructose 1-phosphate (R03232, EC 2.7.1.202). Catalysed by fructose PTS system EIIBC or EIIC component: HUG20_02835.
- D-Allose 6-phosphate <=> D-Allulose 6-phosphate (R09030, EC 5.3.1.6). Catalysed by ribose 5-phosphate isomerase B: rpiB.
- 3-Hydroxy-3-(4-methylpent-3-en-1-yl)glutaryl-CoA <=> 7-Methyl-3-oxo-6-octenoyl-CoA. 3-Hydroxy-3-(4-methylpent-3-en-1-yl)glutaryl-CoA <=> 7-Methyl-3-oxo-6-octenoyl-CoA + Acetate (R08090, EC 4.1.3.4). Catalysed by hydroxymethylglutaryl-CoA lyase: HUG20_01190, HUG20_18595.
- 7-Methyl-3-oxo-6-octenoyl-CoA <=> 5-Methylhex-4-enoyl-CoA + Acetyl-CoA. 7-Methyl-3-oxo-6-octenoyl-CoA + CoA <=> 5-Methylhex-4-enoyl-CoA + Acetyl-CoA (R08091, EC 2.3.1.16). Catalysed by acetyl-CoA acyltransferase: HUG20_01540, HUG20_10750, HUG20_16555.
- 5-Methyl-3-oxo-4-hexenoyl-CoA <=> 3-Methylcrotonyl-CoA. 5-Methyl-3-oxo-4-hexenoyl-CoA + CoA <=> 3-Methylcrotonyl-CoA + Acetyl-CoA (R08095, EC 2.3.1.16). Catalysed by acetyl-CoA acyltransferase: HUG20_01540, HUG20_10750, HUG20_16555.
- 4-Hydroxyphenylglyoxylate <=> 4-Hydroxybenzaldehyde. 4-Hydroxyphenylglyoxylate <=> 4-Hydroxybenzaldehyde + CO2 (R02672, EC 4.1.1.7). Catalysed by benzoylformate decarboxylase: HUG20_10500.
- O-Phospho-L-serine <=> 3-Phosphonooxypyruvate. O-Phospho-L-serine + 2-Oxoglutarate <=> 3-Phosphonooxypyruvate + L-Glutamate (R04173, EC 2.6.1.52). Catalysed by phosphoserine aminotransferase: serC (HUG20_06350).
- 2,3,4,5-Tetrahydrodipicolinate <=> (2S,4S)-4-Hydroxy-2,3,4,5-tetrahydrodipicolinate. 2,3,4,5-Tetrahydrodipicolinate + NAD+ + H2O <=> (2S,4S)-4-Hydroxy-2,3,4,5-tetrahydrodipicolinate + NADH + H+ (R04198, EC 1.17.1.8). Catalysed by 4-hydroxy-tetrahydrodipicolinate reductase: HUG20_08295.
- 2,3,4,5-Tetrahydrodipicolinate <=> (2S,4S)-4-Hydroxy-2,3,4,5-tetrahydrodipicolinate. 2,3,4,5-Tetrahydrodipicolinate + NADP+ + H2O <=> (2S,4S)-4-Hydroxy-2,3,4,5-tetrahydrodipicolinate + NADPH + H+ (R04199, EC 1.17.1.8). Catalysed by 4-hydroxy-tetrahydrodipicolinate reductase: HUG20_08295.
- N-Succinyl-LL-2,6-diaminoheptanedioate <=> N-Succinyl-2-L-amino-6-oxoheptanedioate. N-Succinyl-LL-2,6-diaminoheptanedioate + 2-Oxoglutarate <=> N-Succinyl-2-L-amino-6-oxoheptanedioate + L-Glutamate (R04475, EC 2.6.1.17). Catalysed by acetylornithine/N-succinyldiaminopimelate aminotransferase: HUG20_13725.
- 3-Sulfocatechol <=> 2-Hydroxymuconate. 3-Sulfocatechol + Oxygen + H2O <=> 2-Hydroxymuconate + Sulfite (R07795, EC 1.13.11.2). Catalysed by catechol 2,3-dioxygenase: HUG20_16525.
- Chloroacetaldehyde <=> Chloroacetic acid. Chloroacetaldehyde + NAD+ + H2O <=> Chloroacetic acid + NADH + H+ (R05286, EC 1.2.1.3). Catalysed by aldehyde dehydrogenase (NAD+): HUG20_02995, HUG20_13170.
- Chloroacetic acid <=> Glycolate. Chloroacetic acid + H2O <=> Glycolate + Hydrochloric acid (R05287, EC 3.8.1.2, 3.8.1.3). Catalysed by 2-haloacid dehalogenase: HUG20_06635; haloacetate dehalogenase: HUG20_13280.
- trans-3-Chloro-2-propene-1-ol <=> trans-3-Chloroallyl aldehyde. trans-3-Chloro-2-propene-1-ol + NAD+ <=> trans-3-Chloroallyl aldehyde + NADH + H+ (R05233, EC 1.1.1.1). Catalysed by S-(hydroxymethyl)glutathione dehydrogenase / alcohol dehydrogenase: HUG20_01585; alcohol dehydrogenase, propanol-preferring: adhP.
- trans-3-Chloroallyl aldehyde <=> trans-3-Chloroacrylic acid. trans-3-Chloroallyl aldehyde + H2O <=> trans-3-Chloroacrylic acid + 2 H+ (R05237, EC 1.2.1.3). Catalysed by aldehyde dehydrogenase (NAD+): HUG20_02995, HUG20_13170.
- cis-3-Chloro-2-propene-1-ol <=> cis-3-Chloroallyl aldehyde. cis-3-Chloro-2-propene-1-ol + NAD+ <=> cis-3-Chloroallyl aldehyde + NADH + H+ (R05234, EC 1.1.1.1). Catalysed by S-(hydroxymethyl)glutathione dehydrogenase / alcohol dehydrogenase: HUG20_01585; alcohol dehydrogenase, propanol-preferring: adhP.
- cis-3-Chloroallyl aldehyde <=> cis-3-Chloroacrylic acid. cis-3-Chloroallyl aldehyde + H2O <=> cis-3-Chloroacrylic acid + 2 H+ (R05238, EC 1.2.1.3). Catalysed by aldehyde dehydrogenase (NAD+): HUG20_02995, HUG20_13170.
- 3-Vinylcatechol <=> 2-Hydroxy-6-oxoocta-2,4,7-trienoate. 3-Vinylcatechol + Oxygen <=> 2-Hydroxy-6-oxoocta-2,4,7-trienoate (R05404, EC 1.13.11.2). Catalysed by catechol 2,3-dioxygenase: HUG20_16525.
- Benzoylacetyl-CoA <=> Benzoyl-CoA. Benzoylacetyl-CoA + CoA <=> Benzoyl-CoA + Acetyl-CoA (R05506, EC 2.3.1.16). Catalysed by acetyl-CoA acyltransferase: HUG20_01540, HUG20_10750, HUG20_16555.
- 4-Chlorocatechol <=> 5-Chloro-2-hydroxymuconic semialdehyde. 4-Chlorocatechol + Oxygen <=> 5-Chloro-2-hydroxymuconic semialdehyde (R05406, EC 1.13.11.2). Catalysed by catechol 2,3-dioxygenase: HUG20_16525.
- D-Mannonate <=> 2-Dehydro-3-deoxy-D-gluconate. D-Mannonate <=> 2-Dehydro-3-deoxy-D-gluconate + H2O (R05606, EC 4.2.1.8). Catalysed by mannonate dehydratase: uxuA (HUG20_06810).
- 4-Hydroxyphenacyl alcohol <=> 4-Hydroxybenzoate. 4-Hydroxyphenacyl alcohol + Oxygen <=> 4-Hydroxybenzoate + Formate (R01305, EC 1.13.11.41). Catalysed by 2,4'-dihydroxyacetophenone dioxygenase: HUG20_02135.
- 1-Hydroxymethylnaphthalene <=> 1-Naphthaldehyde. 1-Hydroxymethylnaphthalene + NAD+ <=> 1-Naphthaldehyde + NADH + H+ (R06917, EC 1.1.1.1). Catalysed by S-(hydroxymethyl)glutathione dehydrogenase / alcohol dehydrogenase: HUG20_01585; alcohol dehydrogenase, propanol-preferring: adhP.
- (2-Naphthyl)methanol <=> 2-Naphthaldehyde. (2-Naphthyl)methanol + NAD+ <=> 2-Naphthaldehyde + NADH + H+ (R06927, EC 1.1.1.1). Catalysed by S-(hydroxymethyl)glutathione dehydrogenase / alcohol dehydrogenase: HUG20_01585; alcohol dehydrogenase, propanol-preferring: adhP.
- 2-Phenylacetamide <=> Phenylacetic acid. 2-Phenylacetamide + H2O <=> Phenylacetic acid + Ammonia (R02540, EC 3.5.1.4). Catalysed by amidase: HUG20_01700, HUG20_03580, HUG20_05290.
- alpha-Oxo-benzeneacetic acid <=> Benzaldehyde. alpha-Oxo-benzeneacetic acid <=> Benzaldehyde + CO2 (R01764, EC 4.1.1.7). Catalysed by benzoylformate decarboxylase: HUG20_10500.
- Benzamide <=> Benzoate. Benzamide + H2O <=> Benzoate + Ammonia (R05590, EC 3.5.1.4). Catalysed by amidase: HUG20_01700, HUG20_03580, HUG20_05290.
- Citronellyl-CoA <=> Geranoyl-CoA. Citronellyl-CoA + Acceptor <=> Geranoyl-CoA + Reduced acceptor (R08089, EC 1.3.99.-). Catalysed by citronellyl-CoA dehydrogenase: HUG20_01455.
- Methanesulfonic acid <=> Sulfite. Methanesulfonic acid + Reduced FMN + Oxygen <=> FMN + Sulfite + H2O + Formaldehyde (R10206, EC 1.14.14.34, 1.14.14.5). Catalysed by FMN reductase: HUG20_18815.
- 3,24-Dioxocholest-4-en-26-oyl-CoA <=> 3-Oxochol-4-en-24-oyl-CoA. 3,24-Dioxocholest-4-en-26-oyl-CoA + CoA <=> 3-Oxochol-4-en-24-oyl-CoA + Propanoyl-CoA (R13467, EC 2.3.1.16). Catalysed by acetyl-CoA acyltransferase: HUG20_01540, HUG20_10750, HUG20_16555.
- 3,22-Dioxochol-4-en-24-oyl-CoA <=> 3-Oxopregnene-20-carboxyl-CoA. 3,22-Dioxochol-4-en-24-oyl-CoA + CoA <=> 3-Oxopregnene-20-carboxyl-CoA + Acetyl-CoA (R13471, EC 2.3.1.16). Catalysed by acetyl-CoA acyltransferase: HUG20_01540, HUG20_10750, HUG20_16555.
- 3-[(3aS,4S,5R,7aS)-5-Hydroxy-7a-methyl-1-oxooctahydro-1H-inden-4-yl]-3-oxopropanoyl-CoA <=> (3aS,4S,5R,7aS)-5-Hydroxy-7a-methyl-1-oxooctahydro-1H-indene-4-carboxyl-CoA + Acetyl-CoA. 3-[(3aS,4S,5R,7aS)-5-Hydroxy-7a-methyl-1-oxooctahydro-1H-inden-4-yl]-3-oxopropanoyl-CoA + CoA <=> (3aS,4S,5R,7aS)-5-Hydroxy-7a-methyl-1-oxooctahydro-1H-indene-4-carboxyl-CoA + Acetyl-CoA (R13479, EC 2.3.1.16). Catalysed by acetyl-CoA acyltransferase: HUG20_01540, HUG20_10750, HUG20_16555.
- 9-Carboxy-6-methyl-3,7-dioxononanoyl-CoA <=> 7-Carboxy-4-methyl-5-oxoheptanoyl-CoA. 9-Carboxy-6-methyl-3,7-dioxononanoyl-CoA + CoA <=> 7-Carboxy-4-methyl-5-oxoheptanoyl-CoA + Acetyl-CoA (R13483, EC 2.3.1.16). Catalysed by acetyl-CoA acyltransferase: HUG20_01540, HUG20_10750, HUG20_16555.

## Modules complete in this genome
- Ectoine biosynthesis, aspartate => ectoine (M00033)
- Pentose phosphate pathway, non-oxidative phase, fructose-6P => ribose-5P (M00007)
- Assimilatory sulfate reduction, sulfate => H2S (M00176)
- Methylcitrate cycle (M00982)

## Related pathways
- Glycolysis / Gluconeogenesis; Citrate cycle (TCA cycle); Pentose phosphate pathway; Fructose and mannose metabolism; Ascorbate and aldarate metabolism; Purine metabolism; Glycine, serine and threonine metabolism; Lysine biosynthesis; Lysine degradation; Tyrosine metabolism; Phenylalanine metabolism; Chlorocyclohexane and chlorobenzene degradation; Benzoate degradation; Inositol phosphate metabolism; Pyruvate metabolism; Xylene degradation; Chloroalkane and chloroalkene degradation; Naphthalene degradation; Aminobenzoate degradation; Glyoxylate and dicarboxylate metabolism; Styrene degradation; Methane metabolism; Carbon fixation by Calvin cycle; Other carbon fixation pathways; Vitamin B6 metabolism; Nicotinate and nicotinamide metabolism; Pinene, camphor and geraniol degradation; Nitrogen metabolism; Sulfur metabolism
